1965562.0 (lanl/friendlyNets): Porphyrin and chlorophyll metabolism
Organism: Lachnoclostridium sp. An14
31 reactions and 27 genes.
The model file names no subsystems; reactions are grouped by the subsystem or pathway that their identifiers have in BiGG, VMH, KEGG or MetaCyc, so a group may be only a fragment of its pathway.

- Cob(I)yrinate diamide + ATP + H+ -> Triphosphate + Adenosyl cobyrinate diamide in the cytosol. ATP:cob(I)yrinic acid-a,c-diamide Cobeta-adenosyltransferase (EC 2.5.1.17), encoded by WP_087222840.1 or WP_087217537.1.
- 4 H2O + 4 ATP + 4 L-Glutamine + Adenosyl cobyrinate diamide -> 4 ADP + 4 Phosphate + 4 L-Glutamate + 4 H+ + Adenosylcobyric acid in the cytosol. adenosylcobyric acid synthase (glutamine-hydrolysing) (EC 6.3.5.10), encoded by WP_087224792.1.
- tRNA-Glu + ATP + L-Glutamate -> L-Glutamyl-tRNA-Glu + PPi + AMP + H+ in the cytosol. L-Glutamate:tRNA(Glu) ligase (AMP-forming) (EC 6.1.1.17, 6.1.1.24), encoded by WP_087222836.1 or WP_087222836.1.
- NADPH + H+ + L-Glutamyl-tRNA-Glu <-> NADP + L-Glutamate1-semialdehyde + tRNA-Glu in the cytosol. L-glutamate-semialdehyde: NADP+ oxidoreductase(L-glutamyl-tRNA(Glu)-forming) (EC 1.2.1.70), encoded by WP_087217761.1.
- 5-Aminolevulinate <-> L-Glutamate1-semialdehyde in the cytosol. (S)-4-Amino-5-oxopentanoate 4,5-aminomutase (EC 5.4.3.8), encoded by WP_087224804.1.
- (R)-1-Aminopropan-2-yl phosphate + Adenosylcobyric acid + ATP -> Adenosyl cobinamide phosphate + ADP + Phosphate + H+ in the cytosol. adenosylcobyric acid:(R)-1-aminopropan-2-yl phosphate ligase (EC 6.3.1.10), encoded by WP_087223692.1.
- GTP + Adenosyl cobinamide phosphate -> Adenosylcobinamide-GDP + PPi + H+ in the cytosol. Adenosyl cobinamide phosphate guanyltransferase (EC 2.7.7.62), encoded by WP_087223698.1.
- alpha-Ribazole + Adenosylcobinamide-GDP <-> Calomide + H+ + GMP in the cytosol. Adenosylcobalamin 5'-phosphate synthase (EC 2.7.8.26), encoded by WP_087223696.1.
- 1-Aminopropan-2-ol + ATP + Adenosylcobyric acid -> ADP + Phosphate + H+ + Adenosyl cobinamide in the cytosol. adenosylcobyric acid:(R)-1-aminopropan-2-ol ligase (ADP-forming) (EC 6.3.1.10), encoded by WP_087223692.1.
- Adenosyl cobinamide + ATP -> ADP + H+ + Adenosyl cobinamide phosphate in the cytosol. Adenosyl cobinamide kinase (EC 2.7.1.156), encoded by WP_087223698.1.
- GTP + Adenosyl cobinamide -> GDP + H+ + Adenosyl cobinamide phosphate in the cytosol. rxn04413 (EC 2.7.1.156), encoded by WP_087223698.1.
- 2 5-Aminolevulinate -> 2 H2O + H+ + Porphobilinogen in the cytosol. 5-aminolevulinate hydro-lyase (adding 5-aminolevulinate and cyclizing; porphobilinogen-forming) (EC 4.2.1.24), encoded by WP_204248517.1.
- 4 Porphobilinogen + H2O -> Hydroxymethylbilane + 4 NH3 in the cytosol. porphobilinogen:(4-[2-carboxyethyl]-3-[carboxymethyl]pyrrol-2-yl)methyltransferase (hydrolysing) (EC 2.5.1.61, 4.3.1.8), encoded by WP_087218212.1.
- Hydroxymethylbilane <-> UroporphyrinogenIII + H2O in the cytosol. Hydroxymethylbilane hydro-lyase(cyclizing) (EC 4.2.1.75), encoded by WP_087217757.1.
- Precorrin 2 + NAD <-> Sirohydrochlorin + NADH + 2 H+ in the cytosol. S-Adenosyl-L-methionine:uroporphyrin-III C-methyltransferase (EC 1.3.1.76), encoded by WP_087217759.1.
- Co2+ + Sirohydrochlorin <-> Cobalt-precorrin 2 + 2 H+ in the cytosol. sirohydrochlorin cobalt-lyase (EC 4.99.1.3), encoded by WP_087224478.1 or WP_087224480.1.
- S-Adenosyl-L-methionine + Cobalt-precorrin 2 <-> Cobalt-factor III + S-Adenosyl-homocysteine + H+ in the cytosol. S-adenosyl-L-methionine:cobalt-factor-II C20-methyltransferase (EC 2.1.1.151), encoded by WP_087224833.1.
- S-Adenosyl-L-methionine + Cobalt-precorrin 4 <-> S-Adenosyl-homocysteine + Cobalt-precorrin 5 + H+ in the cytosol. cobalt-precorrin-4 methyltransferase (EC 2.1.1.133), encoded by WP_087224789.1.
- S-Adenosyl-L-methionine + Cobalt-precorrin 5B <-> Cobalt-precorrin 6 + S-Adenosyl-homocysteine + H+ in the cytosol. S-adenosyl-L-methionine:cobalt-precorrin-5B (C1)-methyltransferase (EC 2.1.1.195), encoded by WP_242963379.1.
- Cobalt-precorrin 3 + S-Adenosyl-L-methionine <-> S-Adenosyl-homocysteine + Cobalt-precorrin 4 in the cytosol. precorrin-3B C17-methyltransferase (EC 2.1.1.131), encoded by WP_087224786.1.
- Cobalt-precorrin 6B + S-Adenosyl-L-methionine <-> Cobalt-precorrin 7 + S-Adenosyl-homocysteine + H+ in the cytosol. rxn07588 (EC 2.1.1.-, 2.1.1.132), encoded by WP_242963378.1.
- NADPH + H+ + Cobalt-precorrin 6 <-> NADP + Cobalt-precorrin 6B in the cytosol. precorrin-6A reductase (EC 1.3.1.54), encoded by WP_162612866.1.
- H2O + Cobalt-precorrin 5 <-> Cobalt-precorrin 5B + Acetaldehyde in the cytosol. cobalt-precorrin 5A acylhydrolase (EC 3.7.1.12), encoded by WP_087223706.1.
- Siroheme + 2 H+ <-> Sirohydrochlorin + Fe2+ in the cytosol. S-Adenosyl-L-methionine:uroporphyrin-III C-methyltransferase (EC 4.99.1.4), encoded by WP_087217759.1.
- L-Threonine phosphate + H+ -> CO2 + (R)-1-Aminopropan-2-yl phosphate in the cytosol. L-threonine-O-3-phosphate carboxy-lyase (EC 4.1.1.81), encoded by WP_087223690.1.
- Cobalt-precorrin 8 + 2 H+ <-> Cobyrinate in the cytosol. precorrin-8X methylmutase (EC 5.4.1.2, 5.4.99.60), encoded by WP_275533084.1.
- 2 H2O + 2 ATP + 2 L-Glutamine + Cobyrinate -> Cob(II)yrinate diamide + 2 ADP + 2 Phosphate + 2 L-Glutamate + 2 H+ in the cytosol. cobyrinate:L-glutamine amido-ligase (ADP-forming) (EC 6.3.5.11), encoded by WP_087223702.1.
- Cobinamide + ATP + H+ -> Triphosphate + Adenosyl cobinamide in the cytosol. ATP:cobinamide Cobeta-adenosyltransferase (EC 2.5.1.17), encoded by WP_087222840.1 or WP_087217537.1.
- ATP + Cbl -> Calomide + Triphosphate in the cytosol. ATP:cob(I)alamin Co-beta-adenosyltransferase (EC 2.5.1.17), encoded by WP_087222840.1 or WP_087217537.1.
- Dimethylbenzimidazole + Nicotinate ribonucleotide <-> H+ + Niacin + alpha-Ribazole 5'-phosphate in the cytosol. Nicotinate-nucleotide:dimethylbenzimidazole phospho-D-ribosyltransferase (EC 2.4.2.21), encoded by WP_087223700.1.
- alpha-Ribazole 5'-phosphate + H2O -> alpha-Ribazole + Phosphate in the cytosol. alpha-ribazole 5-phosphate phosphatase (EC 3.1.3.73), encoded by WP_087220611.1.